C5-branched dibasic acid metabolism in Saccharomyces cerevisiae S288C
Subsystem of Model Exported from COBRA Toolbox (hongzhonglu/yeast_GEM_multi_omics_analysis), a genome-scale metabolic model of Saccharomyces cerevisiae S288C. It holds 3 reactions and 1 gene.

- cis-aconitate <-> trans-aconitate in the cytoplasm. spontaneous cis-aconitate(3-) to trans-aconitate, no gene assigned.
- cis-aconitate <-> trans-aconitate in the cytoplasm. spontaneous cis-aconitate(3-) to trans-aconitate, no gene assigned.
- 4-hydroxy-4-methyl-2-oxoglutarate <-> 2 pyruvate in the cytoplasm. 4-hydroxy-4-methyl-2-oxoglutarate pyruvate-lyase (pyruvate-forming), encoded by YER010C. added after new annotation (PR #142)